Fructose and mannose metabolism in Staphylococcus aureus subsp aureus JKD6159
Subsystem of AGORA2 Staphylococcus aureus subsp aureus JKD6159, a genome-scale metabolic model of Staphylococcus aureus subsp aureus JKD6159, version 2.01. It holds 6 reactions and 6 genes.

reaction | equation | compartment | EC | gene rule | PMID
D-Fructose 1-Phosphate D-Glyceraldehyde-3-Phosphate-Lyase | D-Fructose 1-phosphate ⇌ Dihydroxyacetone phosphate + D-Glyceraldehyde | cytosol | 4.1.2.13 | SAA6159_RS10995 | -
Hexokinase (D-Mannose:ATP) | ATP + D-Mannose → ADP + H+ + D-Mannose 6-phosphate | cytosol | 2.7.1.1, 2.7.1.7 | - | -
Mannose-6-Phosphate Isomerase | D-Mannose 6-phosphate ⇌ D-Fructose 6-phosphate | cytosol | 5.3.1.8 | SAA6159_RS13810 or SAA6159_RS11095 | -
mannitol-1-phosphate 5-dehydrogenase | D-Mannitol 1-phosphate + NAD+ ⇌ D-Fructose 6-phosphate + H+ + NADH | cytosol | 1.1.1.17 | SAA6159_RS11160 | -
Phosphomannomutase | D-Mannose 1-phosphate ⇌ D-Mannose 6-phosphate | cytosol | 5.4.2.8 | SAA6159_RS12950 | -
Hexokinase (D-Fructose:ATP) | ATP + D-Fructose → ADP + D-Fructose 6-phosphate + H+ | cytosol | 2.7.1.1, 2.7.1.4 | SAA6159_RS10520 | -